Organism: Saccharomyces cerevisiae S288C
Source: YMDB

## Proteins
Probable 1-acyl-sn-glycerol-3-phosphate acyltransferase (SLC1, YDL052C, P33333); Glycerol-3-phosphate O-acyltransferase 1 (GPT1, YBL011W, P32784); Glycerol-3-phosphate O-acyltransferase 2 (GPT2, YKR067W, P36148); Lysophospholipid acyltransferase (ALE1, YOR175C, Q08548); CDP-diacylglycerol--glycerol-3-phosphate 3-phosphatidyltransferase (PGS1, YCL004W, P25578); Phosphatidate cytidylyltransferase (CDS1, YBR029C, P38221); Cardiolipin synthase (CRD1, YDL142C, Q07560); Lipase 5 (TGL5, YOR081C, Q12043); Lipase 4 (TGL4, YKR089C, P36165); Phosphatidylglycerophosphatase GEP4, mitochondrial (GEP4, YHR100C, P38812); Taz1p (N1NWI7); Cld1p (N1P9W4); Mitochondrial distribution and morphology protein 35 (MDM35, YKL053C-A, O60200); Mitochondrial distribution and morphology protein 10 (MDM10, YAL010C, P18409); Maintenance of mitochondrial morphology protein 1 (MMM1, YLL006W, P41800); Mitochondrial distribution and morphology protein 34 (MDM34, YGL219C, P53083); Phosphatidate cytidylyltransferase, mitochondrial (TAM41, YGR046W, P53230); Protein UPS1, mitochondrial (UPS1, YLR193C, Q05776); Lysophosphatidic acid:oleoyl-CoA acyltransferase 1 (LOA1, YPR139C, Q06508); Mitochondrial distribution and morphology protein 12 (MDM12, YOL009C, Q92328)

## Metabolites
Coenzyme A; Glycerol 3-phosphate; Pyrophosphate; LPA(16:0/0:0); Cytidine triphosphate; Palmityl-CoA; Dihydroxyacetone phosphate; Cytidine monophosphate; NADPH; NADP; hexadec-2-enoyl-CoA; palmitoyl-CoA; hydron; water; phosphate; PA(16:0/16:1(9Z)); CL(10:0/16:0/18:1(11Z)/22:0); 1-MLCL(0:0/16:0/16:0/16:0); 2-MLCL(16:0/16:0/16:0/0:0); CDP-DG(10:0/16:0); CDP-DG(18:1(11Z)/22:0); PA(10:0/16:0); PGP(16:0/16:0); PG(16:0/16:0); Glycerone phosphate

## Reactions of these enzymes among the pathway's metabolites
1. PA(10:0/16:0) + Hydrogen Ion + Cytidine triphosphate => Pyrophosphate + CDP-DG(10:0/16:0); enzyme: Phosphatidate cytidylyltransferase (CDS1), Phosphatidate cytidylyltransferase, mitochondrial (TAM41)
2. CDP-DG(10:0/16:0) + Glycerol 3-phosphate => PGP(16:0/16:0) + Hydrogen Ion + Cytidine monophosphate; enzyme: CDP-diacylglycerol--glycerol-3-phosphate 3-phosphatidyltransferase (PGS1)
3. PGP(16:0/16:0) + water => phosphate + PG(16:0/16:0); enzyme: Phosphatidylglycerophosphatase GEP4, mitochondrial (GEP4)
4. PG(16:0/16:0) + CDP-DG(18:1(11Z)/22:0) => Cytidine monophosphate + Hydrogen Ion + CL(10:0/16:0/18:1(11Z)/22:0); enzyme: Cardiolipin synthase (CRD1)
5. CL(10:0/16:0/18:1(11Z)/22:0) => 1-MLCL(0:0/16:0/16:0/16:0); enzyme: Cld1p (N1P9W4)
6. 2-MLCL(16:0/16:0/16:0/0:0) => CL(10:0/16:0/18:1(11Z)/22:0); enzyme: Taz1p (N1NWI7)

Pathway: Cardiolipin Biosynthesis CL(10:0/16:0/18:1(11Z)/22:0) (PW005244)